One subsystem of 108.0 (lanl/friendlyNets), a genome-scale metabolic model of Spirosoma linguale: 3 reactions.
The model file names no subsystems; reactions are grouped by the subsystem or pathway that their identifiers have in BiGG, VMH, KEGG or MetaCyc, so a group may be only a fragment of its pathway.

reaction | equation | compartment | EC | gene rule | PMID
RXN-9277 | NADPH + O2 + H+ + 3-Octaprenyl-4-hydroxybenzoate → 3,4-dihydroxy-5-all-trans-octaprenylbenzoate + H2O + NADP | cytosol | 1.14.13.- | - | -
3-octaprenyl-4,5-dihydroxybenzoate methyltransferase | S-Adenosyl-L-methionine + 3,4-dihydroxy-5-all-trans-octaprenylbenzoate → S-Adenosyl-homocysteine + H+ + 3-(3,7,11,15,19,23-octamethyltetracosa-2,6,10,14,18,22-hexaenyl) -4-hydroxy-5-methoxy-benzoic acid | cytosol | 2.1.1.114 | - | -
RXN-9283 | 3-(3,7,11,15,19,23-octamethyltetracosa-2,6,10,14,18,22-hexaenyl) -4-hydroxy-5-methoxy-benzoic acid + H+ → CO2 + 2-Octaprenyl-6-methoxyphenol | cytosol | 4.1.1.- | - | -

Subsystem: ubiquinol-8 biosynthesis (eukaryotic)